Vancomycin resistance - Campylobacter jejuni subsp. jejuni 00-1597
KEGG pathway cjl01502
Organism: Campylobacter jejuni subsp. jejuni 00-1597 (Prokaryotes > Bacteria > Campylobacterota > Campylobacter)
Derived from the reference map by orthology, which does not show that the pathway is active here.
Class: Human Diseases > Drug resistance: antimicrobial

Genes
- PJ17_03875: D-alanine--D-alanine ligase [K01921; EC 6.3.2.4]
- PJ17_04370: alanine racemase [K01775; EC 5.1.1.1]
- PJ17_03860: UDP-N-acetylmuramoyl-tripeptide--D-alanyl-D-alanine ligase [K01929; EC 6.3.2.10]
- PJ17_02130: phospho-N-acetylmuramoyl-pentapeptide-transferase [K01000; EC 2.7.8.13]
- PJ17_05340: UDP-diphospho-muramoylpentapeptide beta-N-acetylglucosaminyltransferase [K02563; EC 2.4.1.227]
